Glycine, serine and threonine metabolism in Homo sapiens
Subsystem of ecModel_batch (SysBioChalmers/EnzymeConstrained_humanModels), a genome-scale metabolic model of Homo sapiens. It holds 74 reactions and 32 genes.

1. (No1)
   ATP [cytosol] + glycerate [cytosol] + 1.3889e-06 prot_Q8IVS8 [extracellular] => 3-phospho-D-glycerate [cytosol] + ADP [cytosol] + H+ [cytosol]
   Genes: GLYCTK

2. (arm)
   3-phospho-D-glycerate + NAD+ => pmet_HMR_3839  (cytosol)
   Genes: PHGDH or UBAC2

3. (No1)
   pmet_HMR_3839 [cytosol] + 8.9318e-07 prot_O43175 [extracellular] => 3-phosphonooxypyruvate [cytosol] + H+ [cytosol] + NADH [cytosol]
   Genes: PHGDH

4. (No1)
   3-phosphonooxypyruvate [cytosol] + glutamate [cytosol] + 0.00015873 prot_Q9Y617 [extracellular] => 3-phosphoserine [cytosol] + AKG [cytosol]
   Genes: PSAT1

5. (arm)
   3-phosphoserine + H2O => pmet_HMR_3843  (cytosol)
   Genes: VPS29 or PSPH

6. (No1)
   pmet_HMR_3843 [cytosol] + 3.4549e-07 prot_Q9UBQ0 [extracellular] => Pi [cytosol] + serine [cytosol]
   Genes: VPS29

7. (No1)
   serine [cytosol] + THF [cytosol] + 3.1037e-05 prot_P34896 [extracellular] => 5,10-methylene-THF [cytosol] + glycine [cytosol] + H2O [cytosol]
   Genes: SHMT1

8. (reversible) (No1)
   5,10-methylene-THF [cytosol] + glycine [cytosol] + H2O [cytosol] + 5.5556e-05 prot_P34896 [extracellular] => serine [cytosol] + THF [cytosol]
   Genes: SHMT1

9. (arm)
   serine => pmet_HMR_3883  (cytosol)
   Genes: SDSL or SRR

10. (No1)
   pmet_HMR_3883 [cytosol] + 2.0276e-06 prot_Q96GA7 [extracellular] => H+ [cytosol] + NH3 [cytosol] + pyruvate [cytosol]
   Genes: SDSL

11. (No1)
   pyruvate [cytosol] + serine [cytosol] + 0.0007716 prot_P21549 [extracellular] => alanine [cytosol] + hydroxypyruvate [cytosol]
   Genes: AGXT

12. (reversible) (No1)
   acetate [cytosol] + alanine [cytosol] + 1.5694e-06 prot_Q03154 [extracellular] => H2O [cytosol] + N-acetyl-L-alanine [cytosol]
   Genes: ACY1

13. (No1)
   H2O [cytosol] + N-acetyl-L-alanine [cytosol] + 1.5694e-06 prot_Q03154 [extracellular] => acetate [cytosol] + alanine [cytosol]
   Genes: ACY1

14. (No2)
   pmet_HMR_3883 [cytosol] + 0.00019701 prot_Q9GZT4 [extracellular] => H+ [cytosol] + NH3 [cytosol] + pyruvate [cytosol]
   Genes: SRR

15. (arm)
   serine => pmet_HMR_4200  (cytosol)
   Genes: SDSL or SRR

16. (No1)
   2.0276e-06 prot_Q96GA7 [extracellular] + pmet_HMR_4200 [cytosol] => dehydroalanine [cytosol] + H2O [cytosol]
   Genes: SDSL

17. (arm)
   dehydroalanine + H2O => pmet_HMR_3974  (cytosol)
   Genes: SDSL or SRR

18. (No1)
   2.0276e-06 prot_Q96GA7 [extracellular] + pmet_HMR_3974 [cytosol] => H+ [cytosol] + NH3 [cytosol] + pyruvate [cytosol]
   Genes: SDSL

19. (No2)
   0.00019701 prot_Q9GZT4 [extracellular] + pmet_HMR_3974 [cytosol] => H+ [cytosol] + NH3 [cytosol] + pyruvate [cytosol]
   Genes: SRR

20. (No2)
   0.00019701 prot_Q9GZT4 [extracellular] + pmet_HMR_4200 [cytosol] => dehydroalanine [cytosol] + H2O [cytosol]
   Genes: SRR

21. (No1)
   6 ATP [cytosol] + 6 glutamate [cytosol] + THF [cytosol] + 0.00023742 prot_Q05932 [extracellular] => 6 ADP [cytosol] + 6 H+ [cytosol] + 6 Pi [cytosol] + THF-hexaglutamate [cytosol]
   Genes: FPGS

22. (No1)
   6 H2O [cytosol] + THF-hexaglutamate [cytosol] + 5.763e-06 prot_Q92820 [extracellular] => 6 glutamate [cytosol] + THF [cytosol]
   Genes: GGH

23. (No2)
   pmet_HMR_3843 [cytosol] + 3.4549e-07 prot_P78330 [extracellular] => Pi [cytosol] + serine [cytosol]
   Genes: PSPH

24. (reversible) (No1)
   3-phosphoserine [cytosol] + AKG [cytosol] + 3.4722e-05 prot_Q9Y617 [extracellular] => 3-phosphonooxypyruvate [cytosol] + glutamate [cytosol]
   Genes: PSAT1

25. (reversible) (arm)
   3-phosphonooxypyruvate + H+ + NADH => pmet_HMR_3839_REV  (cytosol)
   Genes: PHGDH or UBAC2

26. (reversible) (No1)
   3.5251e-08 prot_O43175 [extracellular] + pmet_HMR_3839_REV [cytosol] => 3-phospho-D-glycerate [cytosol] + NAD+ [cytosol]
   Genes: PHGDH

27. (reversible) (No2)
   3.5251e-08 prot_Q8NBM4 [extracellular] + pmet_HMR_3839_REV [cytosol] => 3-phospho-D-glycerate [cytosol] + NAD+ [cytosol]
   Genes: UBAC2

28. (No2)
   pmet_HMR_3839 [cytosol] + 8.9318e-07 prot_Q8NBM4 [extracellular] => 3-phosphonooxypyruvate [cytosol] + H+ [cytosol] + NADH [cytosol]
   Genes: UBAC2

29. (No1)
   ATP [mitochondria] + glycerate [mitochondria] + 1.3889e-06 prot_Q8IVS8 [extracellular] => 3-phospho-D-glycerate [mitochondria] + ADP [mitochondria] + H+ [mitochondria]
   Genes: GLYCTK

30. (No1)
   H2O [peroxisome] + O2 [peroxisome] + sarcosine [peroxisome] + 0.0042735 prot_Q9UL12 [extracellular] => formaldehyde [peroxisome] + glycine [peroxisome] + H2O2 [peroxisome]
   Genes: SARDH

31. (No1)
   H+ [cytosol] + methylglyoxal [cytosol] + NADH [cytosol] + 1.2626e-09 prot_Q9UBQ7 [extracellular] => D-lactaldehyde [cytosol] + NAD+ [cytosol]
   Genes: GRHPR

32. (No1)
   threonine [cytosol] + 2.0276e-06 prot_Q96GA7 [extracellular] => 2-oxobutyrate [cytosol] + H+ [cytosol] + NH3 [cytosol]
   Genes: SDSL

33. (No1)
   choline [cytosol] + NAD+ [cytosol] + 1.7156e-06 prot_Q8NE62 [extracellular] => betaine_aldehyde [cytosol] + H+ [cytosol] + NADH [cytosol]
   Genes: CHDH

34. (No1)
   betaine_aldehyde [cytosol] + H2O [cytosol] + NAD+ [cytosol] + 7.9365e-05 prot_P49419 [extracellular] => betaine [cytosol] + 2 H+ [cytosol] + NADH [cytosol]
   Genes: ALDH7A1

35. (No1)
   betaine [cytosol] + homocysteine [cytosol] + 0.0074074 prot_Q9H2M3 [extracellular] => dimethylglycine [cytosol] + methionine [cytosol]
   Genes: BHMT2

36. (reversible) (arm)
   dimethylglycine + H2O + NADP+ => pmet_HMR_4700_REV  (cytosol)
   Genes: PDPR or DMGDH

37. (reversible) (No1)
   0.00092593 prot_Q8NCN5 [extracellular] + pmet_HMR_4700_REV [cytosol] => formaldehyde [cytosol] + H+ [cytosol] + NADPH [cytosol] + sarcosine [cytosol]
   Genes: PDPR

38. (arm)
   formaldehyde + H+ + NADPH + sarcosine => pmet_HMR_4700  (cytosol)
   Genes: PDPR or DMGDH

39. (No1)
   pmet_HMR_4700 [cytosol] + 0.00092593 prot_Q8NCN5 [extracellular] => dimethylglycine [cytosol] + H2O [cytosol] + NADP+ [cytosol]
   Genes: PDPR

40. (No2)
   pmet_HMR_4700 [cytosol] + 0.00092593 prot_Q9UI17 [extracellular] => dimethylglycine [cytosol] + H2O [cytosol] + NADP+ [cytosol]
   Genes: DMGDH

41. (reversible) (No2)
   0.00092593 prot_Q9UI17 [extracellular] + pmet_HMR_4700_REV [cytosol] => formaldehyde [cytosol] + H+ [cytosol] + NADPH [cytosol] + sarcosine [cytosol]
   Genes: DMGDH

42. (No1)
   betaine_aldehyde [cytosol] + H2O [cytosol] + NADP+ [cytosol] + 1.0064e-06 prot_P49419 [extracellular] => betaine [cytosol] + 2 H+ [cytosol] + NADPH [cytosol]
   Genes: ALDH7A1

43. (No1)
   dimethylglycine [mitochondria] + FAD [mitochondria] + H2O [mitochondria] + 0.00092593 prot_Q9UI17 [extracellular] => FADH2 [mitochondria] + formaldehyde [mitochondria] + sarcosine [mitochondria]
   Genes: DMGDH

44. (No1)
   choline [mitochondria] + FAD [mitochondria] + 1.7156e-06 prot_Q8NE62 [extracellular] => betaine_aldehyde [mitochondria] + FADH2 [mitochondria]
   Genes: CHDH

45. (No1)
   betaine_aldehyde [mitochondria] + H2O [mitochondria] + NAD+ [mitochondria] + 7.9365e-05 prot_P49419 [extracellular] => betaine [mitochondria] + 2 H+ [mitochondria] + NADH [mitochondria]
   Genes: ALDH7A1

46. (No1)
   FADH2 [mitochondria] + methacrylyl-CoA [mitochondria] + 6.825e-06 prot_P45954 [extracellular] => FAD [mitochondria] + isobutyryl-CoA [mitochondria]
   Genes: ACADSB

47. (reversible) (No1)
   FAD [mitochondria] + isobutyryl-CoA [mitochondria] + 6.825e-06 prot_P45954 [extracellular] => FADH2 [mitochondria] + methacrylyl-CoA [mitochondria]
   Genes: ACADSB

48. (No1)
   3-methylcrotonyl-CoA [mitochondria] + FADH2 [mitochondria] + 6.825e-06 prot_P45954 [extracellular] => FAD [mitochondria] + isovaleryl-CoA [mitochondria]
   Genes: ACADSB

49. (reversible) (No1)
   FAD [mitochondria] + isovaleryl-CoA [mitochondria] + 2.7778e-05 prot_P45954 [extracellular] => 3-methylcrotonyl-CoA [mitochondria] + FADH2 [mitochondria]
   Genes: ACADSB

50. (No1)
   2-methylbutyryl-CoA [mitochondria] + FAD [mitochondria] + 6.825e-06 prot_P45954 [extracellular] => FADH2 [mitochondria] + tiglyl-CoA [mitochondria]
   Genes: ACADSB

51. (reversible) (No1)
   FADH2 [mitochondria] + tiglyl-CoA [mitochondria] + 6.825e-06 prot_P45954 [extracellular] => 2-methylbutyryl-CoA [mitochondria] + FAD [mitochondria]
   Genes: ACADSB

52. (No1)
   CoA [mitochondria] + L-2-amino-3-oxobutanoic acid [mitochondria] + 1.5874e-05 prot_O75600 [extracellular] => acetyl-CoA [mitochondria] + glycine [mitochondria]
   Genes: GCAT

53. (reversible) (No1)
   acetyl-CoA [mitochondria] + glycine [mitochondria] + 1.5874e-05 prot_O75600 [extracellular] => CoA [mitochondria] + L-2-amino-3-oxobutanoic acid [mitochondria]
   Genes: GCAT

54. (arm)
   glycine + H+ + succinyl-CoA => pmet_HMR_4742  (mitochondria)
   Genes: ALAS1 or CPNE7

55. (No1)
   0.00030193 prot_P13196 [extracellular] + pmet_HMR_4742 [mitochondria] => 5-aminolevulinate [mitochondria] + CO2 [mitochondria] + CoA [mitochondria]
   Genes: ALAS1

56. (No2)
   0.00030193 prot_Q9UBL6 [extracellular] + pmet_HMR_4742 [mitochondria] => 5-aminolevulinate [mitochondria] + CO2 [mitochondria] + CoA [mitochondria]
   Genes: CPNE7

57. (No1)
   5,10-methylene-THF [mitochondria] + glycine [mitochondria] + H2O [mitochondria] + 5.5556e-05 prot_P34897 [extracellular] => serine [mitochondria] + THF [mitochondria]
   Genes: SHMT2

58. (reversible) (No1)
   serine [mitochondria] + THF [mitochondria] + 3.1037e-05 prot_P34897 [extracellular] => 5,10-methylene-THF [mitochondria] + glycine [mitochondria] + H2O [mitochondria]
   Genes: SHMT2

59. (reversible) (arm)
   glycine + succinyl-CoA => pmet_HMR_3939_REV  (mitochondria)
   Genes: ALAS1 or CPNE7

60. (reversible) (No1)
   0.00030193 prot_P13196 [extracellular] + pmet_HMR_3939_REV [mitochondria] => 2-amino-3-oxoadipate [mitochondria] + CoA [mitochondria]
   Genes: ALAS1

61. (arm)
   2-amino-3-oxoadipate + CoA => pmet_HMR_3939  (mitochondria)
   Genes: ALAS1 or CPNE7

62. (No1)
   pmet_HMR_3939 [mitochondria] + 0.00030193 prot_P13196 [extracellular] => glycine [mitochondria] + succinyl-CoA [mitochondria]
   Genes: ALAS1

63. (No2)
   pmet_HMR_3939 [mitochondria] + 0.00030193 prot_Q9UBL6 [extracellular] => glycine [mitochondria] + succinyl-CoA [mitochondria]
   Genes: CPNE7

64. (reversible) (No2)
   0.00030193 prot_Q9UBL6 [extracellular] + pmet_HMR_3939_REV [mitochondria] => 2-amino-3-oxoadipate [mitochondria] + CoA [mitochondria]
   Genes: CPNE7

65. (arm)
   ATP + creatine => pmet_HMR_4584  (cytosol)
   Genes: CKB or CKMT1A or CKMT1B

66. (No1)
   6.6613e-07 prot_P12277 [extracellular] + pmet_HMR_4584 [cytosol] => ADP [cytosol] + creatine-phosphate [cytosol] + H+ [cytosol]
   Genes: CKB

67. (reversible) (arm)
   ADP + creatine-phosphate + H+ => pmet_HMR_4584_REV  (cytosol)
   Genes: CKB or CKMT1A or CKMT1B

68. (reversible) (No1)
   5.7475e-07 prot_P12277 [extracellular] + pmet_HMR_4584_REV [cytosol] => ATP [cytosol] + creatine [cytosol]
   Genes: CKB

69. (reversible) (No2)
   5.7475e-07 prot_P12532 [extracellular] + pmet_HMR_4584_REV [cytosol] => ATP [cytosol] + creatine [cytosol]
   Genes: CKMT1A

70. (No2)
   6.6613e-07 prot_P12532 [extracellular] + pmet_HMR_4584 [cytosol] => ADP [cytosol] + creatine-phosphate [cytosol] + H+ [cytosol]
   Genes: CKMT1A

71. (No1)
   H+ [mitochondria] + lipoamide [mitochondria] + NADH [mitochondria] + 4.2801e-07 prot_P09622 [extracellular] + 4.2801e-07 prot_P23378 [extracellular] + 4.2801e-07 prot_P23434 [extracellular] + 4.2801e-07 prot_P48728 [extracellular] => dihydrolipoamide [mitochondria] + NAD+ [mitochondria]
   Genes: DLD and GCSH and AMT and GLDC

72. (reversible) (No1)
   dihydrolipoamide [mitochondria] + NAD+ [mitochondria] + 3.0899e-07 prot_P09622 [extracellular] + 3.0899e-07 prot_P23378 [extracellular] + 3.0899e-07 prot_P23434 [extracellular] + 3.0899e-07 prot_P48728 [extracellular] => H+ [mitochondria] + lipoamide [mitochondria] + NADH [mitochondria]
   Genes: DLD and GCSH and AMT and GLDC

73. (No1)
   glyoxalate [cytosol] + H+ [cytosol] + NADPH [cytosol] + 3.3029e-06 prot_Q9UBQ7 [extracellular] => glycolate [cytosol] + NADP+ [cytosol]
   Genes: GRHPR

74. (reversible) (No1)
   glycolate [cytosol] + NADP+ [cytosol] + 4.1459e-06 prot_Q9UBQ7 [extracellular] => glyoxalate [cytosol] + H+ [cytosol] + NADPH [cytosol]
   Genes: GRHPR